Phenylalanine metabolism in Salmonella enterica subsp enterica serovar Agona str 33 A 05
Subsystem of AGORA2 Salmonella enterica subsp enterica serovar Agona str 33 A 05, a genome-scale metabolic model of Salmonella enterica subsp enterica serovar Agona str 33 A 05, version 2.01. It holds 19 reactions and 29 genes.

1. 3-deoxy-D-arabino-heptulosonate 7-phosphate synthetase (DDPA), EC 4.1.2.15
   D-Erythrose 4-phosphate + Water + Phosphoenolpyruvate => 2-Dehydro-3-deoxy-D-arabino-heptonate 7-phosphate + hydrogenphosphate  (cytosol)
   Genes: unknown genes and (SA33_RS06960 or SA33_RS24540 or SA33_RS09455)
   MetaNetX MNXR1486

2. 3-dehydroquinate synthase (DHQS), EC 4.2.3.4
   2-Dehydro-3-deoxy-D-arabino-heptonate 7-phosphate => 3-Dehydroquinate + hydrogenphosphate  (cytosol)
   Genes: SA33_RS27360 or WP_000439824.1
   MetaNetX MNXR1594

3. 3-dehydroquinate dehydratase, irreversible (DHQTi), EC 4.2.1.10
   3-Dehydroquinate => 3-Dehydroshikimate + Water  (cytosol)
   Genes: SA33_RS09400
   MetaNetX MNXR55233

4. shikimate dehydrogenase (SHK3Dr), EC 1.1.1.25
   3-Dehydroshikimate + proton + Nicotinamide adenine dinucleotide phosphate - reduced <=> Nicotinamide adenine dinucleotide phosphate + Shikimate  (cytosol)
   Genes: SA33_RS27405 or SA33_RS09395 or WP_000166709.1 or SA33_RS23945 or WP_000451196.1 or WP_000383488.1
   MetaNetX MNXR55917

5. shikimate:NAD+ 3-oxidoreductase (SHK3OR)
   Nicotinamide adenine dinucleotide + Shikimate <=> 3-Dehydroshikimate + proton + Nicotinamide adenine dinucleotide - reduced  (cytosol)
   Genes: WP_000383488.1

6. shikimate kinase (SHKK), EC 2.7.1.71
   ATP + Shikimate => ADP + proton + Shikimate 5-phosphate  (cytosol)
   Genes: 1265616.3.2251_3.peg or 1265616.3.4559_1.peg
   MetaNetX MNXR4842

7. 3-phosphoshikimate 1-carboxyvinyltransferase (PSCVT), EC 2.5.1.19
   Phosphoenolpyruvate + Shikimate 5-phosphate <=> 5-O-(1-Carboxyvinyl)-3-phosphoshikimate + hydrogenphosphate  (cytosol)
   Genes: 1265616.3.2333_6.peg
   MetaNetX MNXR4464

8. chorismate synthase (CHORS), EC 4.2.3.5
   5-O-(1-Carboxyvinyl)-3-phosphoshikimate => chorismate + hydrogenphosphate  (cytosol)
   Genes: 1265616.3.2953.peg
   MetaNetX MNXR1160

9. chorismate mutase (CHORM), EC 5.4.99.5
   chorismate => Prephenate  (cytosol)
   Genes: 1265616.3.40_10_13.peg or 1265616.3.42_10_23.peg
   MetaNetX MNXR1159

10. L-arogenate aminotransferase (LAGAT)
   L-Arogenate + 2-Oxoglutarate <=> L-glutamate + Prephenate  (cytosol)
   Genes: SA33_RS24685 or WP_000581214.1

11. Phenylalanine Transaminase (PHETA1), EC 2.6.1.1, 2.6.1.42, 2.6.1.5, 2.6.1.57, 2.6.1.58, 2.6.1.9
   2-Oxoglutarate + L-phenylalanine <=> L-glutamate + keto-phenylpyruvate  (cytosol)
   Genes: 1265616.3.1387_16.peg or 1265616.3.2353_21.peg or 1265616.3.2785_20.peg
   Rhea 25155; KEGG R00694; MetaNetX MNXR102631

12. L-arogenate:2-oxoglutarate aminotransferase (LARGNAT), EC 2.6.1.57
   L-Arogenate + Oxaloacetate <=> L-aspartate + Prephenate  (cytosol)
   Genes: 1265616.3.1387_16.peg or 1265616.3.2353_21.peg or 1265616.3.2785_20.peg
   MetaNetX MNXR8691

13. prephenate dehydratase (PPNDH), EC 4.2.1.51
   proton + Prephenate => Carbon dioxide + Water + keto-phenylpyruvate  (cytosol)
   Genes: 1265616.3.40_10_13.peg
   MetaNetX MNXR4404

14. L-quinate:NADP+ 3-oxidoreductase (QUI3OR)
   Nicotinamide adenine dinucleotide phosphate + Quinate <=> 3-Dehydroquinate + proton + Nicotinamide adenine dinucleotide phosphate - reduced  (cytosol)
   Genes: WP_000383488.1

15. Quinate:NAD+ 5-oxidoreductase (QUI5OR)
   Nicotinamide adenine dinucleotide + Quinate <=> 3-Dehydroquinate + proton + Nicotinamide adenine dinucleotide - reduced  (cytosol)
   Genes: WP_000383488.1

16. 2-hydroxy-6-ketonona-2,4-dienedioic acid hydrolase (HKNDDH), EC 3.7.1.-
   Water + 2-Hydroxy-6-oxonona-2,4-diene-1,9-dioate => proton + 2-Oxopent-4-enoate + Succinate  (cytosol)
   Genes: WP_001098923.1 or SA33_RS19605
   MetaNetX MNXR71753

17. 2-hydroxy-6-ketononotrienedioate hydrolase (HKNTDH), EC 3.7.1.14
   Water + 2-hydroxy-6-ketononatrienedioate => Fumarate + proton + 2-Oxopent-4-enoate  (cytosol)
   Genes: WP_001098923.1 or SA33_RS19605
   MetaNetX MNXR79300

18. L-Phenylalanine Carboxy-Lyase (PHYCBOXL), EC 4.1.1.28, 4.1.1.53
   proton + L-phenylalanine => Carbon dioxide + 2-phenylethanamine  (cytosol)
   Genes: WP_001005548.1 or SA33_RS21445
   Rhea 19720; KEGG R00699; MetaNetX MNXR102650

19. L-Phenylalanine ammonia-lyase (PhAL)
   L-phenylalanine <=> trans-Cinnamate + Ammonium  (cytosol)
   Genes: SA33_RS11515 or WP_001095229.1